One subsystem of output_orthofinder_from_ec042 (PaulineGHG/aucomana), a genome-scale metabolic model of an organism or community that the file does not name: 4 reactions and 8 genes.

1. fumarate hydratase class I, aerobic
   (S)-malate ⇌ H2O + fumarate  (cytosol)
   Genes: (ECIAI1_1662) or (ECIAI1_1663) or (ECIAI1_4352)

2. fumarate reductase
   an electron-transfer quinone + succinate ⇌ an electron-transfer quinol + fumarate  (cytosol)
   Genes: (ECIAI1_4390) or (ECIAI1_4391)

3. NAD-dependent malic enzyme
   (S)-malate + NAD+ ⇌ oxaloacetate + NADH + H+  (cytosol)
   Genes: (ECIAI1_3378) or (ECIAI1_1483)

4. phosphoenolpyruvate carboxykinase [ATP]
   oxaloacetate + ATP → phosphoenolpyruvate + ADP + CO2  (cytosol)
   Genes: ECIAI1_3544

Subsystem: superpathway of glyoxylate cycle and fatty acid degradation